adenine and adenosine salvage III in an organism or community that the file does not name
Subsystem of output_orthofinder_from_IAI1 (PaulineGHG/aucomana), a genome-scale metabolic model of an organism or community that the file does not name. It holds 4 reactions and 4 genes.

reaction | equation | compartment | EC | gene rule | PMID
adenosine deaminase | adenosine + H+ + H2O -> inosine + ammonium | cytosol | - | LF82_0033 | -
purine-nucleoside phosphorylase | inosine + phosphate <-> hypoxanthine + α-D-ribose-1-phosphate | cytosol | - | LF82_0467 | -
hypoxanthine phosphoribosyltransferase | hypoxanthine + 5-phospho-α-D-ribose 1-diphosphate -> IMP + diphosphate | cytosol | - | (LF82_0920) or (LF82_1031) | -
purine-nucleoside phosphorylase | adenosine + phosphate <-> adenine + α-D-ribose-1-phosphate | cytosol | - | LF82_0467 | -

Genes: LF82_0033, LF82_0467, LF82_0920, LF82_1031